A KEGG organism pathway
Organism: Streptomyces sp. RPA4-5 (Prokaryotes > Bacteria > Actinomycetota > Streptomyces)
The steps and any description are KEGG's general ones. This genome's genes are matched to them by orthology.

Reactions:
  L-Tyrosine => L-Tyrosyl-tRNA(Tyr). ATP + L-Tyrosine + tRNA(Tyr) <=> AMP + Diphosphate + L-Tyrosyl-tRNA(Tyr) (R02918, EC 6.1.1.1). Catalysed by tyrosyl-tRNA synthetase: tyrS (HEP86_10335).
  L-Alanine => L-Alanyl-tRNA. ATP + L-Alanine + tRNA(Ala) <=> AMP + Diphosphate + L-Alanyl-tRNA (R03038, EC 6.1.1.7). Catalysed by alanyl-tRNA synthetase: alaS (HEP86_08335).
  L-Arginine => L-Arginyl-tRNA(Arg). ATP + L-Arginine + tRNA(Arg) <=> AMP + Diphosphate + L-Arginyl-tRNA(Arg) (R03646, EC 6.1.1.19). Catalysed by arginyl-tRNA synthetase: argS (HEP86_18895).
  L-Asparagine => L-Asparaginyl-tRNA(Asn). ATP + L-Asparagine + tRNA(Asn) <=> AMP + Diphosphate + L-Asparaginyl-tRNA(Asn) (R03648, EC 6.1.1.22). Catalysed by asparaginyl-tRNA synthetase: HEP86_28015.
  L-Asparaginyl-tRNA(Asn) => L-Aspartyl-tRNA(Asn). L-Asparaginyl-tRNA(Asn) + L-Glutamate + Orthophosphate + ADP <=> L-Aspartyl-tRNA(Asn) + L-Glutamine + ATP + H2O (R04212, EC 6.3.5.6). Catalysed by aspartyl-tRNA(Asn)/glutamyl-tRNA(Gln) amidotransferase subunit A: HEP86_05985, HEP86_15515, HEP86_17525, gatA (HEP86_28340); aspartyl-tRNA(Asn)/glutamyl-tRNA(Gln) amidotransferase subunit B: gatB (HEP86_28350); aspartyl-tRNA(Asn)/glutamyl-tRNA(Gln) amidotransferase subunit C: gatC (HEP86_28335).
  L-Cysteine => L-Cysteinyl-tRNA(Cys). ATP + L-Cysteine + tRNA(Cys) <=> AMP + Diphosphate + L-Cysteinyl-tRNA(Cys) (R03650, EC 6.1.1.16). Catalysed by cysteinyl-tRNA synthetase: HEP86_24035.
  Glutaminyl-tRNA => L-Glutamyl-tRNA(Gln). Glutaminyl-tRNA + L-Glutamate + Orthophosphate + ADP <=> L-Glutamyl-tRNA(Gln) + L-Glutamine + ATP + H2O (R03905, EC 6.3.5.7). Catalysed by aspartyl-tRNA(Asn)/glutamyl-tRNA(Gln) amidotransferase subunit A: HEP86_05985, HEP86_15515, HEP86_17525, gatA; aspartyl-tRNA(Asn)/glutamyl-tRNA(Gln) amidotransferase subunit B: gatB; aspartyl-tRNA(Asn)/glutamyl-tRNA(Gln) amidotransferase subunit C: gatC.
  Glycine => Glycyl-tRNA(Gly). ATP + Glycine + tRNA(Gly) <=> AMP + Diphosphate + Glycyl-tRNA(Gly) (R03654, EC 6.1.1.14). Catalysed by glycyl-tRNA synthetase: HEP86_13990.
  L-Histidine => L-Histidyl-tRNA(His). ATP + L-Histidine + tRNA(His) <=> AMP + Diphosphate + L-Histidyl-tRNA(His) (R03655, EC 6.1.1.21). Catalysed by histidyl-tRNA synthetase: HEP86_08375.
  L-Isoleucine => L-Isoleucyl-tRNA(Ile). ATP + L-Isoleucine + tRNA(Ile) <=> AMP + Diphosphate + L-Isoleucyl-tRNA(Ile) (R03656, EC 6.1.1.5). Catalysed by isoleucyl-tRNA synthetase: HEP86_11570.
  L-Leucine => L-Leucyl-tRNA. ATP + L-Leucine + tRNA(Leu) <=> AMP + Diphosphate + L-Leucyl-tRNA (R03657, EC 6.1.1.4). Catalysed by leucyl-tRNA synthetase: HEP86_14315.
  L-Lysine => L-Lysyl-tRNA. ATP + L-Lysine + tRNA(Lys) <=> AMP + Diphosphate + L-Lysyl-tRNA (R03658, EC 6.1.1.6). Catalysed by lysyl-tRNA synthetase, class I: HEP86_18890; lysyl-tRNA synthetase, class II: HEP86_12070, HEP86_23165, lysX (HEP86_34510).
  L-Methionine => L-Methionyl-tRNA. ATP + L-Methionine + tRNA(Met) <=> AMP + Diphosphate + L-Methionyl-tRNA (R03659, EC 6.1.1.10). Catalysed by methionyl-tRNA synthetase: HEP86_20215.
  L-Methionyl-tRNA + 10-Formyltetrahydrofolate <=> Tetrahydrofolate + N-Formylmethionyl-tRNA (R03940, EC 2.1.2.9). Catalysed by methionyl-tRNA formyltransferase: HEP86_08195.
  L-Phenylalanine => L-Phenylalanyl-tRNA(Phe). ATP + L-Phenylalanine + tRNA(Phe) <=> AMP + Diphosphate + L-Phenylalanyl-tRNA(Phe) (R03660, EC 6.1.1.20). Catalysed by phenylalanyl-tRNA synthetase alpha chain: pheS (HEP86_08970); phenylalanyl-tRNA synthetase beta chain: HEP86_08965.
  L-Proline => L-Prolyl-tRNA(Pro). ATP + L-Proline + tRNA(Pro) <=> AMP + Diphosphate + L-Prolyl-tRNA(Pro) (R03661, EC 6.1.1.15). Catalysed by prolyl-tRNA synthetase: HEP86_29215.
  L-Serine => L-Seryl-tRNA(Ser). ATP + L-Serine + tRNA(Ser) <=> AMP + Diphosphate + L-Seryl-tRNA(Ser) (R03662, EC 6.1.1.11). Catalysed by seryl-tRNA synthetase: serS (HEP86_21155).
  L-Threonine => L-Threonyl-tRNA(Thr). ATP + L-Threonine + tRNA(Thr) <=> AMP + Diphosphate + L-Threonyl-tRNA(Thr) (R03663, EC 6.1.1.3). Catalysed by threonyl-tRNA synthetase: HEP86_08500.
  L-Tryptophan => L-Tryptophanyl-tRNA(Trp). ATP + L-Tryptophan + tRNA(Trp) <=> AMP + Diphosphate + L-Tryptophanyl-tRNA(Trp) (R03664, EC 6.1.1.2). Catalysed by tryptophanyl-tRNA synthetase: trpS (HEP86_23535), trpS (HEP86_25245).
  L-Valine => L-Valyl-tRNA(Val). ATP + L-Valine + tRNA(Val) <=> AMP + Diphosphate + L-Valyl-tRNA(Val) (R03665, EC 6.1.1.9). Catalysed by valyl-tRNA synthetase: HEP86_14520.
  L-Aspartate => L-Aspartyl-tRNA(Asp). tRNA(Asp) + L-Aspartate + ATP <=> L-Aspartyl-tRNA(Asp) + Diphosphate + AMP (R05577, EC 6.1.1.12). Catalysed by aspartyl-tRNA synthetase: aspS (HEP86_20225).
  L-Glutamate => L-Glutamyl-tRNA(Glu). tRNA(Glu) + L-Glutamate + ATP <=> L-Glutamyl-tRNA(Glu) + Diphosphate + AMP (R05578, EC 6.1.1.17). Catalysed by glutamyl-tRNA synthetase: HEP86_28640.
  L-Serine => L-Seryl-tRNA(Sec). ATP + L-Serine + tRNA(Sec) <=> AMP + Diphosphate + L-Seryl-tRNA(Sec) (R08218, EC 6.1.1.11). Catalysed by seryl-tRNA synthetase: serS.

Other genes on the map:
  HEP86_08520: tRNA-Val [K14237]
  HEP86_08530: tRNA-Val [K14237]
  HEP86_08580: tRNA-Gly [K14225]
  HEP86_08585: tRNA-Cys [K14222]
  HEP86_08590: tRNA-Val [K14237]
  HEP86_08595: tRNA-Val [K14237]
  HEP86_08600: tRNA-Val [K14237]
  HEP86_08740: tRNA-Pro [K14232]
  HEP86_09420: tRNA-Leu [K14228]
  HEP86_11185: tRNA-Leu [K14228]
  HEP86_13245: tRNA-Val [K14237]
  HEP86_13650: tRNA-Ile [K14230]
  HEP86_13655: tRNA-Asn [K14220]
  HEP86_13660: tRNA-Asn [K14220]
  HEP86_14325: tRNA-Ala [K14218]
  HEP86_14345: tRNA-Ala [K14218]
  HEP86_14550: tRNA-Pro [K14232]
  HEP86_14555: tRNA-Gly [K14225]
  HEP86_14825: tRNA-Arg [K14219]
  HEP86_15380: tRNA-His [K14226]
  HEP86_15480: tRNA-Lys [K14229]
  HEP86_15550: tRNA-Lys [K14229]
  HEP86_15570: tRNA-Lys [K14229]
  HEP86_15775: tRNA-Leu [K14228]
  HEP86_15985: tRNA-Cys [K14222]
  HEP86_16760: tRNA-Leu [K14228]
  HEP86_16905: tRNA-Gln [K14223]
  HEP86_17250: tRNA-Ala [K14218]
  HEP86_17520: tRNA-Arg [K14219]
  HEP86_18325: tRNA-Trp [K14235]
  HEP86_18360: tRNA-Met [K14230]
  HEP86_18365: tRNA-Thr [K14234]
  HEP86_18385: tRNA-Tyr [K14236]
  HEP86_19285: tRNA-Lys [K14229]
  HEP86_19305: tRNA-Glu [K14224]
  HEP86_19310: tRNA-Asp [K14221]
  HEP86_19315: tRNA-Phe [K14231]
  HEP86_19330: tRNA-Asp [K14221]
  HEP86_19405: tRNA-Gly [K14225]
  HEP86_19410: tRNA-Gly [K14225]
  HEP86_19435: tRNA-Gly [K14225]
  HEP86_19750: tRNA-Gly [K14225]
  HEP86_20515: tRNA-Leu [K14228]
  HEP86_20600: tRNA-Ala [K14218]
  HEP86_20630: tRNA-Ile [K14227]
  HEP86_21260: tRNA-Ser [K14233]
  HEP86_21545: tRNA-Ser [K14233]
  HEP86_21550: tRNA-Arg [K14219]
  HEP86_21625: tRNA-Met [K14230]
  HEP86_21780: tRNA-Ser [K14233]
  HEP86_22195: tRNA-Ser [K14233]
  HEP86_22330: tRNA-Pro [K14232]
  HEP86_22565: tRNA-Thr [K14234]
  HEP86_24065: tRNA-Thr [K14234]
  HEP86_26870: tRNA-Met [K14230]
  HEP86_26880: tRNA-Met [K14230]
  HEP86_27515: tRNA-Arg [K14219]
  HEP86_28650: tRNA-Gln [K14223]
  HEP86_28655: tRNA-Glu [K14224]
  HEP86_28660: tRNA-Glu [K14224]
  HEP86_28665: tRNA-Gln [K14223]
  HEP86_28670: tRNA-Glu [K14224]
  HEP86_29475: tRNA-Thr [K14234]
  HEP86_33300: tRNA-Leu [K14228]
  HEP86_33685: tRNA-Met [K14230]
  HEP86_33920: tRNA-Pro [K14232]

Compounds on the reference map, across all species:
L-Glutamate; Glycine; L-Alanine; L-Lysine; L-Aspartate; L-Arginine; L-Glutamine; L-Serine; L-Methionine; L-Tryptophan; L-Phenylalanine; L-Tyrosine; L-Cysteine; Tetrahydrofolate; L-Leucine; L-Histidine; L-Proline; L-Asparagine; L-Valine; L-Threonine; 10-Formyltetrahydrofolate; L-Isoleucine; L-Alanyl-tRNA; O-Phospho-L-serine; L-Lysyl-tRNA; L-Leucyl-tRNA; L-Arginyl-tRNA(Arg); Glutaminyl-tRNA; Glycyl-tRNA(Gly); L-Methionyl-tRNA; L-Seryl-tRNA(Ser); L-Valyl-tRNA(Val); L-Prolyl-tRNA(Pro); L-Tyrosyl-tRNA(Tyr); L-Aspartyl-tRNA(Asp); L-Glutamyl-tRNA(Glu); L-Histidyl-tRNA(His); L-Threonyl-tRNA(Thr); L-Cysteinyl-tRNA(Cys); L-Isoleucyl-tRNA(Ile); N-Formylmethionyl-tRNA; L-Asparaginyl-tRNA(Asn); L-Phenylalanyl-tRNA(Phe); L-Tryptophanyl-tRNA(Trp); L-Glutamyl-tRNA(Gln); L-Aspartyl-tRNA(Asn); L-Seryl-tRNA(Sec); L-Selenocysteinyl-tRNA(Sec); L-Pyrrolysine; O-Phosphoseryl-tRNA(Sec); O-Phosphoseryl-tRNA(Cys); L-Pyrrolysyl-tRNA(Pyl)

Name of this pathway: Aminoacyl-tRNA biosynthesis - Streptomyces sp. RPA4-5
KEGG pathway srpa00970
Class: Genetic Information Processing > Translation

Related pathways:
  Alanine, aspartate and glutamate metabolism; Glycine, serine and threonine metabolism; Cysteine and methionine metabolism; Valine, leucine and isoleucine biosynthesis; Lysine biosynthesis; Arginine and proline metabolism; Histidine metabolism; Tryptophan metabolism; Phenylalanine, tyrosine and tryptophan biosynthesis
